One subsystem of Model Exported from COBRA Toolbox (emilpaulitz/PCM), a genome-scale metabolic model of Arabidopsis thaliana: 5 reactions and 13 genes.

1. rxn07456, EC 6.3.5.5
   2 Adenosine 5-triphosphate + Ammonia + Bicarbonate => 2 Adenosine 5-diphosphate + Orthophosphate + 2 H+, proton + Carbamoyl phosphate  (chloroplast)
   Genes: LOC112275723 or LOC112285193 or LOC112288975
   Rhea 18029, 18030; KEGG R07641; MetaNetX MNXR96486

2. 2-(Nomega-L-arginino)succinate arginine-lyase (fumarate-forming), EC 4.3.2.1
   N-(L-Arginino)succinate <=> L-Arginine + 2 H+, proton + Fumarate  (chloroplast)
   Genes: LOC112295280
   Rhea 24020, 24021; KEGG R01086; MetaNetX MNXR138059

3. L-arginine amidinohydrolase, EC 3.5.3.1
   H2O, water + L-Arginine <=> L-Ornithine + Urea  (chloroplast)
   Genes: ARGAH2
   Rhea 20569, 20570; KEGG R00551; MetaNetX MNXR95945
   Note: Imported from aragem model, gpr from Uniprot

4. Carbamoyl-phosphate:L-ornithine carbamoyltransferase, EC 2.1.3.3
   L-Ornithine + Carbamoyl phosphate <=> Orthophosphate + L-Citrulline  (chloroplast)
   Genes: LOC112292645
   Rhea 19513, 19514; KEGG R01398; MetaNetX MNXR102137

5. L-Citrulline:L-aspartate ligase (AMP-forming), EC 6.3.4.5
   Adenosine 5-triphosphate + Aspartate + L-Citrulline => Diphosphate, Pyrophosphate + Adenosine 5-monophosphate + N-(L-Arginino)succinate  (chloroplast)
   Genes: LOC112286250 or lcl_NC_037253.1_prot_XP_024383739.1_2421 or lcl_NC_037253.1_prot_XP_024383748.1_2422 or lcl_NC_037253.1_prot_XP_024383753.1_2423 or lcl_NC_037253.1_prot_XP_024383761.1_2424 or lcl_NC_037253.1_prot_XP_024383770.1_2425 or lcl_NC_037253.1_prot_XP_024383779.1_2426
   Rhea 10932, 10933; KEGG R01954; MetaNetX MNXR138060

Subsystem: MetaCyc:urea cycle